Methane metabolism in Helicobacter pylori Hp P 4d
Subsystem of AGORA2 Helicobacter pylori Hp P 4d, a genome-scale metabolic model of Helicobacter pylori Hp P 4d, version 2.01. It holds 3 reactions and 2 genes.
Reactions are grouped by the subsystem they have in other AGORA2 strains.

- alpha,beta-Dihydroxyethyl-ThDP + formaldehyde <=> glycerone + H+ + Thiamine diphosphate in the cytoplasm. alpha,beta-Dihydroxyethyl-TPP:formaldehyde glycolaldehydetransferase, encoded by WP_001896786.1.
- formaldehyde + D-xylulose 5-phosphate(2-) <=> glycerone + Glyceraldehyde 3-phosphate in the cytoplasm. D-Xylulose-5-phosphate:formaldehyde glycolaldehydetransferase, encoded by WP_001896786.1.
- 5,10-Methylenetetrahydromethanopterin + NADP+ <=> 5,10-Methenyl-5,6,7,8-tetrahydromethanopterin + NADPH in the cytoplasm. 5,10-Methylenetetrahydromethanopterin: NADP+ Oxidoreductase, encoded by WP_001169315.1.